One subsystem of Path2Models BMID000000142219, a genome-scale metabolic model of Bifidobacterium thermophilum RBL67: 1 reaction and 4 genes.
The model assigns no subsystems; reactions are grouped by the KEGG pathway of their KEGG reaction, so a group may be only a fragment of its pathway. Arrows are two-way because the pipeline did not curate directions.

1. Palmitoyl-CoA hydrolase, EC 3.1.2.2, 3.1.2.22
   H2O + palmitoyl-CoA <-> H(+) + palmitate + CoA  (intracellular)
   Genes: D805_1332 or D805_0984 or D805_1009 or D805_1107
   KEGG R01274

Genes: D805_1332, D805_0984, D805_1009, D805_1107

Subsystem: Fatty acid elongation